One subsystem of Klebsiella_variicola_Metacyc (JunGeng/Microbiota-D3), a genome-scale metabolic model of Klebsiella variicola: 4 reactions and 5 genes.

1. glutaminase;glutaminase B, EC 3.5.1.38, 3.5.1.2
   L-glutamine + H2O => ammonium + L-glutamate  (system)
   Genes: WP_008804949.1 or WP_008805652.1

2. glutamate 5-kinase;gamma-glutamyl kinase, EC 2.7.2.11
   ATP + L-glutamate => ADP + gamma-L-glutamyl 5-phosphate  (system)
   Genes: WP_008805306.1

3. glutamate-5-semialdehyde dehydrogenase;gamma-glutamyl phosphate reductase, EC 1.2.1.41
   gamma-L-glutamyl 5-phosphate + NADPH + H+ => L-glutamate-5-semialdehyde + NADP+ + phosphate  (system)
   Genes: WP_008805305.1

4. L-ornithine carbamoyltransferase;ornithine carbamoyltransferase, catabolic, EC 2.1.3.3
   carbamoyl phosphate + L-ornithine <=> L-citrulline + H+ + phosphate  (system)
   Genes: WP_040972609.1

Genes: WP_008805305.1, WP_008805306.1, WP_008804949.1, WP_008805652.1, WP_040972609.1

Subsystem: L-citrulline biosynthesis